# Cardiolipin Biosynthesis CL(16:0/18:3(9Z,12Z,15Z)/22:0/22:0) (SMP0081193, PW082209)

Organism: Arabidopsis thaliana
Category: Metabolic

## Steps
1. NADH + Dihydroxyacetone phosphate + Hydrogen Ion => NAD + Glycerol 3-phosphate; enzyme: Glycerol-3-phosphate dehydrogenase [NAD(+)], chloroplastic (DHAPRD)
2. Palmityl-CoA + Glycerol 3-phosphate => Coenzyme A + LPA(16:0/0:0); enzyme: glycerol-3-phosphate acyltransferase 1 (GPAT1)
3. alpha-Linolenoyl-CoA + LPA(16:0/0:0) => Coenzyme A + PA(16:0/18:3(9Z,12Z,15Z)); enzyme: 1-acyl-sn-glycerol-3-phosphate acyltransferase 3 (LPAT3)
4. Transport: PA(16:0/18:3(9Z,12Z,15Z)) [Mitochondrial Outer Membrane] => PA(16:0/18:3(9Z,12Z,15Z)) [Mitochondrial Inner Membrane]
5. PA(16:0/18:3(9Z,12Z,15Z)) + Cytidine triphosphate => CDP-DG(16:0/18:3(9Z,12Z,15Z)) + Pyrophosphate; enzyme: Phosphatidate cytidylyltransferase 1 (CDS1); EC 2.7.7.41
6. CDP-DG(16:0/18:3(9Z,12Z,15Z)) + Glycerol 3-phosphate => Cytidine monophosphate + PGP(16:0/18:3(9Z,12Z,15Z)); enzyme: CDP-diacylglycerol--glycerol-3-phosphate 3-phosphatidyltransferase 1, chloroplastic (PGP1); EC 2.7.8.5
7. Water + PGP(16:0/18:3(9Z,12Z,15Z)) => PG(16:0/18:3(9Z,12Z,15Z)) + Phosphate; enzyme: Putative dual specificity protein phosphatase DSP8 (AT2G35680)
8. PG(16:0/18:3(9Z,12Z,15Z)) + CDP-DG(22:0/22:0) => Cytidine monophosphate + CL(16:0/18:3(9Z,12Z,15Z)/22:0/22:0); enzyme: Cardiolipin synthase (CMP-forming), mitochondrial (CLS)

## Linked pathways
Glycolysis via Dihydroxyacetone phosphate

## Proteins
Cardiolipin synthase (CMP-forming), mitochondrial (CLS, Q93YW7); Phosphatidate cytidylyltransferase 1 (CDS1, O04928); 1-acyl-sn-glycerol-3-phosphate acyltransferase 3 (LPAT3, Q9SYC8); Putative dual specificity protein phosphatase DSP8 (AT2G35680, Q9ZQP1); glycerol-3-phosphate acyltransferase 1 (GPAT1, Q9SHJ5); CDP-diacylglycerol--glycerol-3-phosphate 3-phosphatidyltransferase 1, chloroplastic (PGP1, O80952); Glycerol-3-phosphate dehydrogenase [NAD(+)] 1, chloroplastic (DHAPRD, Q9SCX9)

## Metabolites
CDP-DG(16:0/18:3(9Z,12Z,15Z)); CDP-DG(22:0/22:0); CL(16:0/18:3(9Z,12Z,15Z)/22:0/22:0); Coenzyme A; Cytidine monophosphate; Cytidine triphosphate; Dihydroxyacetone phosphate; Glycerol 3-phosphate; Hydrogen Ion; LPA(16:0/0:0); NAD; NADH; PA(16:0/18:3(9Z,12Z,15Z)); PG(16:0/18:3(9Z,12Z,15Z)); PGP(16:0/18:3(9Z,12Z,15Z)); Palmityl-CoA; Phosphate; Pyrophosphate; Water; alpha-Linolenoyl-CoA

## Description
Cardiolipin (CL) is an important component of the inner mitochondrial membrane, and it is essential for the optimal function of numerous enzymes that are involved in mitochondrial energy metabolism (Wikipedia). Cardiolipin biosynthesis occurs mainly in the mitochondria. All membrane-localized enzymes are coloured dark green in the image. First, dihydroxyacetone phosphate (or glycerone phosphate) from glycolysis is used by the chloroplastic enzyme glycerol-3-phosphate dehydrogenase [NAD(+)] to synthesize sn-glycerol 3-phosphate. Second, the mitochondrial enzyme glycerol-3-phosphate acyltransferase esterifies an acyl-group to the sn-1 position of sn-glycerol 3-phosphate to form 1-acyl-sn-glycerol 3-phosphate (lysophosphatidic acid or LPA). Third, the enzyme 1-acyl-sn-glycerol-3-phosphate acyltransferase converts LPA into phosphatidic acid (PA or 1,2-diacyl-sn-glycerol 3-phosphate) by esterifying an acyl-group to the sn-2 position of the glycerol backbone. PA is then transferred to the inner mitochondrial membrane to continue cardiolipin synthesis. Fourth, magnesium-dependent phosphatidate cytidylyltransferase catalyzes the conversion of PA into CDP-diacylglycerol. Fifth, CDP-diacylglycerol--glycerol-3-phosphate 3-phosphatidyltransferase synthesizes phosphatidylglycerophosphate (PGP). Sixth, phosphatidylglycerophosphatase and protein-tyrosine phosphatase dephosphorylates PGP to form phosphatidylglycerol (PG). Last, cardiolipin synthase catalyzes the synthesis of cardiolipin by transferring a phosphatidyl group from a second CDP-diacylglycerol to PG. It requires a divalent metal cation cofactor.